One subsystem of 143387.63 (emmamglass/PATHGENN), a genome-scale metabolic model of Fusobacterium necrophorum subsp. funduliforme: 5 reactions and 8 genes.
The model file names no subsystems; reactions are grouped by the subsystem or pathway that their identifiers have in BiGG, VMH, KEGG or MetaCyc, so a group may be only a fragment of its pathway.
The model names genes by KEGG entries, such as fnf:BSQ88_05640. These are probably homologs, not this organism's own genes.

1. Protein-N(pai)-phosphohistidine:sugar N(pai)-phosphotransferase, EC 2.7.1.69
   Maltose + Protein N-pros-phosphohistidine <=> maltose-6-phosphate + Protein histidine  (cytosol)
   Genes: fnf:BSQ88_05640 or fnf:BSQ88_05180

2. rxn11965, EC 2.7.1.69
   TRHL + Protein N-pros-phosphohistidine <=> Trehalose 6-phosphate + Protein histidine  (cytosol)
   Genes: fnf:BSQ88_05180

3. R06212, EC 2.7.1.69
   Sucrose + Protein N-pros-phosphohistidine <=> 6-Phosphosucrose + Protein histidine  (cytosol)
   Genes: fnf:BSQ88_06325

4. 1,4-alpha-D-Glucan:orthophosphate alpha-D-glucosyltransferase, EC 2.4.1.1
   Amylose + Glucose-1-phosphate <=> Starch + Phosphate  (cytosol)
   Genes: fnf:BSQ88_05650 or fnf:BSQ88_04280 or let:O77CONTIG1_04657

5. Adenosine Diphosphate Glucose Pyrophosphorylase, EC 2.7.7.27
   ATP + Glucose-1-phosphate => ADPglucose + PPi  (cytosol)
   Genes: fnf:BSQ88_04295 or fnf:BSQ88_04290

Subsystem: Starch and sucrose metabolism